D-sorbitol degradation I in an organism or community that the file does not name
Subsystem of GCA_000828055.2 (dienerlab/2026_strain_course), a genome-scale metabolic model of an organism or community that the file does not name. It holds 3 reactions and 2 genes.

1. ATP:D-fructose 6-phosphotransferase (rxn00547_c0), EC 2.7.1.1, 2.7.1.2
   ATP + D-Fructose -> H+ + ADP + D-fructose-6-phosphate  (cytosol)
   Genes: CP010523_2_1368 or CP010523_2_3861

2. ATP:D-fructose 6-phosphotransferase (rxn15081_c0), EC 2.7.1.1, 2.7.1.2
   ATP + D-Fructose -> H+ + ADP + 6-O-phosphonato-beta-D-fructofuranose  (cytosol)
   Genes: CP010523_2_1368 or CP010523_2_3861

3. ATP:D-fructose 6-phosphotransferase (rxn15435_c0), EC 2.7.1.1, 2.7.1.2
   ATP + FRUCTOSE -> H+ + ADP + 6-O-phosphonato-beta-D-fructofuranose  (cytosol)
   Genes: CP010523_2_1368 or CP010523_2_3861